Organism: Providencia rustigianii DSM 4541
Category: Metabolite Pathway / Metabolic
Propagated by homology from SMP0002120

Summary
2-oxoglutarate dehydrogenase complex is consisted of oxoglutarate decarboxylase, dihydrolipoyl succinyltransferase and dihydrolipoyl dehydrogenase), which is a rate-limiting enzyme of the citric acid cycle (TCA cycle) in prokaryote. The reaction that catalyzed by 2-oxoglutarate dehydrogenase complex can be generalized as 2-oxoglutarate + coenzyme A + NAD+ → succinyl-CoA + CO2 + NADH. During the OGDHC reaction cycle, 2-oxoglutarate is bound and decarboxylated by E1(o), a thiamin-diphosphate cofactor containing enzyme. The succinyl group is transferred to the lipoyl domain of E2(o) where it is carried to the active site and transferred to coenzyme A, forming succinyl-CoA. During this transfer the lipoyl group is reduced to dihydrolipoyl. The succinyl-CoA is released and the lipoyl domain of E2(o) is oxidized by E3 via transfer of protons to NAD, forming NADH and regenerating the lipoyl group back to lipoyllysine for another cycle. Under aerobic growth conditions the OGDHC not only catalyzes a key reaction in the TCA cycle, it also provides succinyl-CoA for methionine and lysine biosynthesis, the latter pathway also leading to peptidoglycan biosynthesis. The synthesis of the OGDHC is repressed by anaerobiosis and is also subject to glucose repression. It is induced by aerobic growth on acetate. (EcoCyc)

Pathway: 2-Oxoglutarate Decarboxylation to Succinyl-CoA (SMP0331106, PW336803)